Path2Models BMID000000140439: Glucosinolate biosynthesis
Organism: Weeksella virosa (strain ATCC 43766 / DSM 16922 / JCM 21250 / NBRC 16016 / NCTC 11634 / CL345/78)
3 reactions and 5 genes.
The model assigns no subsystems; reactions are grouped by the KEGG pathway of their KEGG reaction, so a group may be only a fragment of its pathway. Arrows are two-way because the pipeline did not curate directions.

- 3-methyl-2-oxobutanoate + L-glutamate <-> L-valine zwitterion + 2-oxoglutarate in the intracellular. L-Valine:2-oxoglutarate aminotransferase (EC 2.6.1.42, 2.6.1.6), encoded by Weevi_0070 or Weevi_1505 or Weevi_1645 or MetaCyc_GHXX_71_MONOMER or MetaCyc_GHXX_1564_MONOMER. KEGG R01214.
- 2-oxoglutarate + L-isoleucine zwitterion <-> (S)-3-methyl-2-oxovalerate + L-glutamate in the intracellular. L-Isoleucine:2-oxoglutarate aminotransferase (EC 2.6.1.42, 2.6.1.67), encoded by Weevi_0070 or Weevi_1505 or Weevi_1645 or MetaCyc_GHXX_71_MONOMER or MetaCyc_GHXX_1564_MONOMER. KEGG R02199.
- 4-methyl-2-oxopentanoate + L-glutamate <-> L-leucine zwitterion + 2-oxoglutarate in the intracellular. L-Leucine:2-oxoglutarate aminotransferase (EC 2.6.1.42, 2.6.1.6, 2.6.1.67), encoded by Weevi_0070 or Weevi_1505 or Weevi_1645 or MetaCyc_GHXX_71_MONOMER or MetaCyc_GHXX_1564_MONOMER. KEGG R01090.